One subsystem of SRR9274778.asm1 (Gibbons-Lab/2021_microbiome_course_data), a genome-scale metabolic model of an organism or community that the file does not name: 4 reactions and 3 genes.
The model file names no subsystems; reactions are grouped by the subsystem or pathway that their identifiers have in BiGG, VMH, KEGG or MetaCyc, so a group may be only a fragment of its pathway.

1. Transport by Glut-5 Transporter into Extracellular Space
   D-Glucarate [extracellular space] ⇌ D-Glucarate [cytosol]

2. Glycerate kinase
   ATP + (R)-Glycerate → 3-Phospho-D-glycerate + ADP + H+  (cytosol)
   Genes: k141_109_18

3. Glycerol kinase (reversible)
   ATP + Glycerol → ADP + Glycerol 3-phosphate + H+  (cytosol)
   Genes: k141_79_90

4. NAD diphosphatase, peroxisomal
   H2O + Nicotinamide adenine dinucleotide ⇌ AMP + NMN + 2 H+  (cytosol)
   Genes: k141_27_76

Subsystem: Lipid Metabolism